A KEGG organism pathway
Organism: Salmonella enterica subsp. enterica serovar Dublin (Prokaryotes > Bacteria > Enterobacteria > Salmonella)
Genes are placed on KEGG's reference pathway by orthology. The organism may not use every step.

Reaction sequence 1:
Step 1: L-Valine <=> 3-Methyl-2-oxobutanoic acid. L-Valine + 2-Oxoglutarate <=> 3-Methyl-2-oxobutanoic acid + L-Glutamate (R01214, EC 2.6.1.42). Catalysed by branched-chain amino acid aminotransferase: ilvE (SeD_A4293).
Step 2: 3-Methyl-2-oxobutanoic acid => 2-Dehydropantoate. 5,10-Methylenetetrahydrofolate + 3-Methyl-2-oxobutanoic acid + H2O <=> Tetrahydrofolate + 2-Dehydropantoate (R01226, EC 2.1.2.11). Catalysed by 3-methyl-2-oxobutanoate hydroxymethyltransferase: panB (SeD_A0198).
Step 3: 2-Dehydropantoate <=> (R)-Pantoate. (R)-Pantoate + NADP+ <=> 2-Dehydropantoate + NADPH + H+ (R02472, EC 1.1.1.169). Catalysed by 2-dehydropantoate 2-reductase: panE (SeD_A0475), panE (SeD_A2951).
Step 4: New starting compound: L-Aspartate => beta-Alanine. L-Aspartate <=> beta-Alanine + CO2 (R00489, EC 4.1.1.11). Catalysed by aspartate 1-decarboxylase: panD (SeD_A0196).
Step 5: (R)-Pantoate + beta-Alanine => Pantothenate. ATP + (R)-Pantoate + beta-Alanine <=> AMP + Diphosphate + Pantothenate (R02473, EC 6.3.2.1). Catalysed by pantoate--beta-alanine ligase: panC (SeD_A0197).

Reaction sequence 2 (genes listed for only part of it):
Step 1: Pantothenate => D-4'-Phosphopantothenate. ATP + Pantothenate <=> ADP + D-4'-Phosphopantothenate (R03018, EC 2.7.1.33). Catalysed by type I pantothenate kinase: coaA (SeD_A4547).
Step 2: D-4'-Phosphopantothenate => (R)-4'-Phosphopantothenoyl-L-cysteine. Reaction R04230 or R04231. No gene is listed for this step.
Step 3: (R)-4'-Phosphopantothenoyl-L-cysteine => Pantetheine 4'-phosphate. Reaction R03269. No gene is listed for this step.
Step 4: Pantetheine 4'-phosphate <=> Dephospho-CoA. ATP + Pantetheine 4'-phosphate <=> Diphosphate + Dephospho-CoA (R03035, EC 2.7.7.3). Catalysed by pantetheine-phosphate adenylyltransferase: coaD (SeD_A4112).
Step 5: Dephospho-CoA => CoA. ATP + Dephospho-CoA <=> ADP + CoA (R00130, EC 2.7.1.24). Catalysed by dephospho-CoA kinase: coaE (SeD_A0152).

Further reactions:
  Pantetheine 4'-phosphate <=> Dephospho-CoA. Dephospho-CoA + H2O <=> Pantetheine 4'-phosphate + AMP (R03036, EC 3.6.1.9). Catalysed by nucleoside triphosphate diphosphatase: SeD_A3268.
  CoA + Apo-[acyl-carrier protein] => Acyl-carrier protein + Adenosine 3',5'-bisphosphate. CoA + Apo-[acyl-carrier protein] <=> Adenosine 3',5'-bisphosphate + Acyl-carrier protein (R01625, EC 2.7.8.7, 2.7.8.-). Catalysed by holo-[acyl-carrier protein] synthase: acpS (SeD_A2955); enterobactin synthetase component D / holo-[acyl-carrier protein] synthase: SeD_A0680; 4'-phosphopantetheinyl transferase: SeD_A3955.
  Acyl-carrier protein => Pantetheine 4'-phosphate + Apo-[acyl-carrier protein]. Acyl-carrier protein + H2O <=> Pantetheine 4'-phosphate + Apo-[acyl-carrier protein] (R01623, EC 3.1.4.14). Catalysed by acyl carrier protein phosphodiesterase: acpH (SeD_A0443).
  Pyruvate => (S)-2-Acetolactate. (S)-2-Acetolactate + CO2 <=> 2 Pyruvate (R00226, EC 2.2.1.6). Catalysed by acetolactate synthase I/II/III large subunit: ilvB (SeD_A0125), ilvB (SeD_A4185), ilvG (SeD_A4291); acetolactate synthase I/III small subunit: ilvH (SeD_A0126), ilvN (SeD_A4184); acetolactate synthase II small subunit: ilvM (SeD_A4292).
  (S)-2-Acetolactate => (R)-2,3-Dihydroxy-3-methylbutanoate. (R)-2,3-Dihydroxy-3-methylbutanoate + NADP+ <=> (S)-2-Acetolactate + NADPH + H+ (R04439, EC 1.1.1.86). Catalysed by ketol-acid reductoisomerase: SeD_A4299.
  (R)-2,3-Dihydroxy-3-methylbutanoate => 3-Methyl-2-oxobutanoic acid. (R)-2,3-Dihydroxy-3-methylbutanoate <=> 3-Methyl-2-oxobutanoic acid + H2O (R04441, EC 4.2.1.9). Catalysed by dihydroxy-acid dehydratase: SeD_A3901, ilvD (SeD_A4294).
  5,6-Dihydrouracil <=> Uracil. 5,6-Dihydrouracil + NAD+ <=> Uracil + NADH + H+ (R00977, EC 1.3.1.1). Catalysed by dihydropyrimidine dehydrogenase (NAD+) subunit PreT: SeD_A2533; dihydropyrimidine dehydrogenase (NAD+) subunit PreA: SeD_A2534.
  Pantetheine => Pantetheine 4'-phosphate. ATP + Pantetheine <=> ADP + Pantetheine 4'-phosphate (R02971, EC 2.7.1.33). Catalysed by type I pantothenate kinase: coaA.
  N-((R)-Pantothenoyl)-L-cysteine => (R)-4'-Phosphopantothenoyl-L-cysteine. ATP + N-((R)-Pantothenoyl)-L-cysteine <=> ADP + (R)-4'-Phosphopantothenoyl-L-cysteine (R04391, EC 2.7.1.33). Catalysed by type I pantothenate kinase: coaA.

The pathway described above: Pantothenate and CoA biosynthesis - Salmonella enterica subsp. enterica serovar Dublin
KEGG pathway sed00770
Class: Metabolism > Metabolism of cofactors and vitamins

Modules complete in this genome:
  Valine/isoleucine biosynthesis, pyruvate => valine / 2-oxobutanoate => isoleucine (M00019)
  Pantothenate biosynthesis, valine/L-aspartate => pantothenate (M00119)
